Result_Synechocystis_iJN678 (ankueken/SCC): Starch and sucrose metabolism
Organism: Synechocystis sp. PCC 6803
7 reactions and 6 genes.

1. UTP-glucose-1-phosphate uridylyltransferase (GALU), EC 2.7.7.9
   H+ + UTP + D-Glucose 1-phosphate => Diphosphate + UDPglucose  (cytosol)

2. UTP-glucose-1-phosphate uridylyltransferase (GALU_rev), EC 2.7.7.9
   Diphosphate + UDPglucose => H+ + UTP + D-Glucose 1-phosphate  (cytosol)

3. glucose-1-phosphate adenylyltransferase (GLGC), EC 2.7.7.27
   ATP + H+ + D-Glucose 1-phosphate => Diphosphate + ADPglucose  (cytosol)
   Genes: slr1176

4. glycogen synthase (ADPGlc) (GLCS1), EC 2.4.1.21
   ADPglucose => ADP + H+ + Glycogen C6H10O5  (cytosol)
   Genes: sll0945 or sll1393

5. 1,4-alpha-glucan branching enzyme (glycogen -> bglycogen) (GLBRAN2), EC 2.4.1.18
   Glycogen C6H10O5 => branching glycogen  (cytosol)
   Genes: sll0158

6. glycogen phosphorylase (GLCP2), EC 2.4.1.1
   Phosphate + branching glycogen => D-Glucose 1-phosphate  (cytosol)
   Genes: (sll1356) or (slr1367)

7. glycogen phosphorylase (GLCP), EC 2.4.1.1
   Phosphate + Glycogen C6H10O5 => D-Glucose 1-phosphate  (cytosol)
   Genes: sll0158 or sll1356 or slr1367

Genes: sll0158, sll1356, slr1367, sll0945, sll1393, slr1176